Rpom_05 (C-CoMP-STC/rpom-fba): ['PWY-6703']
Organism: an organism or community that the file does not name
3 reactions and 3 genes.

1. 6-carboxytetrahydropterin synthase (RXN0-5507), EC 4.1.2.50
   7,8-dihydroneopterin 3'-triphosphate + H2O -> 6-carboxy-5,6,7,8-tetrahydropterin + acetaldehyde + triphosphate + 2 H+  (cytosol)
   Genes: queD

2. 7-carboxy-7-deazaguanine synthase (RXN0-6575), EC 4.3.99.3
   6-carboxy-5,6,7,8-tetrahydropterin + H+ -> ammonium + 7-carboxy-7-deazaguanine  (cytosol)
   Genes: queE

3. 7-carboxy-7-carbaguanine:ammonia ligase (ADP-forming) (RXN-12093), EC 6.3.4.20
   7-carboxy-7-deazaguanine + ammonium + ATP -> preQ0 + ADP + H+ + phosphate + H2O  (cytosol)
   Genes: queC